De Novo Triacylglycerol Biosynthesis TG(14:0/20:5(5Z,8Z,11Z,14Z,17Z)/20:4(8Z,11Z,14Z,17Z)) (SMP0151370)

Organism: Bos taurus
Category: Metabolite Pathway / Metabolic
Propagated by homology from SMP0016865

Summary:
A triglyceride (TG, triacylglycerol, TAG, or triacylglyceride) is an ester derived from glycerol and three fatty acids. Triglycerides are the main constituents of body fat in humans and other animals, as well as vegetable fat. They are also present in the blood to enable the bidirectional transference of adipose fat and blood glucose from the liver, and are a major component of human skin oils. (Wikipedia) De novo biosynthesis of triglycerides is also known as the phosphatidic acid pathway, and it is mainly associated with the liver and adipose tissue. All membrane-localized enzymes are coloured dark green in the image. First, dihydroxyacetone phosphate (or glycerone phosphate) from glycolysis is used by the cytosolic enzyme glycerol-3-phosphate dehydrogenase [NAD(+)] to synthesize sn-glycerol 3-phosphate. Second, the mitochondrial outer membrane enzyme glycerol-3-phosphate acyltransferase esterifies an acyl-group to the sn-1 position of sn-glycerol 3-phosphate to form 1-acyl-sn-glycerol 3-phosphate (lysophosphatidic acid or LPA). The next three steps are localized to the endoplasmic reticulum membrane. The enzyme 1-acyl-sn-glycerol-3-phosphate acyltransferase converts LPA into phosphatidic acid (1,2-diacyl-sn-glycerol 3-phosphate) by esterifying an acyl-group to the sn-2 position of the glycerol backbone. Next, magnesium-dependent phosphatidate phosphatase catalyzes the conversion of phosphatidic acid into diacylglycerol. Last, the enzyme diacylglycerol O-acyltransferase synthesizes triacylglycerol from diacylglycerol and a fatty acyl-CoA.

Proteins:
Glycerol-3-phosphate dehydrogenase [NAD(+)], cytoplasmic (GPD1, Q5EA88)

Metabolites:
Coenzyme A; DG(14:0/20:5(5Z,8Z,11Z,14Z,17Z)/0:0); Dihydroxyacetone phosphate; Eicosapentaenoyl-CoA; Eicosatetraenoyl-CoA; Glycerol 3-phosphate; Hydrogen Ion; LysoPA(14:0/0:0); NAD; NADH; PA(14:0/20:5(5Z,8Z,11Z,14Z,17Z)); Phosphate; Tetradecanoyl-CoA ; TG(14:0/20:5(5Z,8Z,11Z,14Z,17Z)/20:4(8Z,11Z,14Z,17Z)); Water

Reactions among these elements:
1. Dihydroxyacetone phosphate + NADH => Glycerol 3-phosphate + NAD; catalysed by Glycerol-3-phosphate dehydrogenase [NAD(+)], cytoplasmic (GPD1)
2. Tetradecanoyl-CoA  + Glycerol 3-phosphate => Coenzyme A + LysoPA(14:0/0:0); catalysed by Glycerol-3-phosphate acyltransferase (GNPAT), glycerol-3-phosphate acyltransferase
3. LysoPA(14:0/0:0) + Eicosapentaenoyl-CoA => Coenzyme A + PA(14:0/20:5(5Z,8Z,11Z,14Z,17Z)); catalysed by 1-Acyl-sn-glycerol-3-phosphate acyltransferase (AGPAT1)
4. PA(14:0/20:5(5Z,8Z,11Z,14Z,17Z)) + Water => DG(14:0/20:5(5Z,8Z,11Z,14Z,17Z)/0:0) + Phosphate; catalysed by Phosphatidate phosphatase
5. DG(14:0/20:5(5Z,8Z,11Z,14Z,17Z)/0:0) + Eicosatetraenoyl-CoA => TG(14:0/20:5(5Z,8Z,11Z,14Z,17Z)/20:4(8Z,11Z,14Z,17Z)) + Coenzyme A; catalysed by Diacylglycerol O-acyltransferase

References:
PMID 16305752, PMID 16276094, PMID 11860120, PMID 19393038, PMID 11827942, PMID 12077321